One subsystem of 359786.13 (emmamglass/PATHGENN), a genome-scale metabolic model of Staphylococcus aureus subsp. aureus JH9: 14 reactions and 14 genes.
The model file names no subsystems; reactions are grouped by the subsystem or pathway that their identifiers have in BiGG, VMH, KEGG or MetaCyc, so a group may be only a fragment of its pathway.
Gene identifiers with a prefix, such as sau:SA1859, appear to be sequence matches in KEGG and can belong to other species.

1. Acetolactate Synthase, EC 2.2.1.6
   2 Pyruvate + H+ → CO2 + ALCTT  (cytosol)
   Genes: sau:SA1859 or sau:SA1860 or sau:SA2008

2. 2,3-Dihydroxy-3-Methylbutanoate:Nadp+ Oxidoreductase (Isomerizing), EC 1.1.1.86
   ALCTT + NADPH + H+ ⇌ 2,3-Dihydroxy-isovalerate + NADP  (cytosol)
   Genes: sau:SA1861

3. 2,3-Dihydroxy-3-methylbutanoate hydro-lyase, EC 4.2.1.9
   2,3-Dihydroxy-isovalerate → H2O + 3-Methyl-2-oxobutanoate  (cytosol)
   Genes: sau:SA1858

4. 3-CH3-2-OXOBUTANOATE-OH-CH3-XFER-RXN, EC 2.1.2.11
   3-Methyl-2-oxobutanoate + H2O + 5-10-Methylenetetrahydrofolate ⇌ 2-Dehydropantoate + Tetrahydrofolate  (cytosol)
   Genes: sau:SA2392

5. (R)-Pantoate:NADP+ 2-oxidoreductase, EC 1.1.1.169
   NADP + Pantoate ⇌ NADPH + H+ + 2-Dehydropantoate  (cytosol)
   Genes: sau:SA2393 or sah:SaurJH1_2518

6. CoA:apo-[acyl-carrier-protein] pantetheinephosphotransferase, EC 2.7.8.-, 2.7.8.7
   apo-ACP + CoA ⇌ ACP + Adenosine 3-5-bisphosphate  (cytosol)
   Genes: scar:DWB96_00655 or sau:SA1875

7. ATP:pantothenate 4'-phosphotransferase, EC 2.7.1.33, 2.7.1.34
   Pantetheine + ATP ⇌ Phosphopantetheine + ADP + H+  (cytosol)
   Genes: sah:SaurJH1_2204

8. Pantetheine-Phosphate Adenylyltransferase, EC 2.7.7.3
   Phosphopantetheine + ATP → Dephospho-CoA + PPi  (cytosol)
   Genes: sau:SA0973

9. Dephospho-Coa Kinase, EC 2.7.1.24
   ATP + Dephospho-CoA → ADP + CoA + H+  (cytosol)
   Genes: sah:SaurJH1_1779

10. ATP:pantothenate 4'-phosphotransferase, EC 2.7.1.33
   PAN + ATP ⇌ 4-phosphopantothenate + ADP + H+  (cytosol)
   Genes: sah:SaurJH1_2204

11. (R)-4'-Phosphopantothenate:L-Cysteine Ligase, EC 6.3.2.5
   4-phosphopantothenate + CTP + L-Cysteine → PPi + CMP + 2 H+ + (R)-4'-Phosphopantothenoyl-L-cysteine  (cytosol)
   Genes: sau:SA1054

12. ATP:pantothenate 4'-phosphotransferase, EC 2.7.1.33
   N-Pantothenoylcysteine + ATP ⇌ (R)-4'-Phosphopantothenoyl-L-cysteine + ADP + H+  (cytosol)
   Genes: sah:SaurJH1_2204

13. N-[(R)-4'-Phosphopantothenoyl]-L-cysteine carboxy-lyase, EC 4.1.1.36
   (R)-4'-Phosphopantothenoyl-L-cysteine + H+ → CO2 + Phosphopantetheine  (cytosol)
   Genes: sau:SA1054

14. Pantothenate amidohydrolase, EC 3.5.1.22
   H2O + PAN → beta-Alanine + Pantoate  (cytosol)

Genes: sau:SA1861, sau:SA0973, sau:SA1859, sau:SA1860, sau:SA2008, scar:DWB96_00655, sau:SA1875, sau:SA2392, sah:SaurJH1_1779, sah:SaurJH1_2204, sau:SA2393, sah:SaurJH1_2518, sau:SA1858, sau:SA1054

Subsystem: Pantothenate and CoA biosynthesis